One subsystem of SRR9274971.asm1 (Gibbons-Lab/2021_microbiome_course_data), a genome-scale metabolic model of an organism or community that the file does not name: 161 reactions and 38 genes.
The model file names no subsystems; reactions are grouped by the subsystem or pathway that their identifiers have in BiGG, VMH, KEGG or MetaCyc, so a group may be only a fragment of its pathway.

1. 2-acyl-glycerophospho-ethanolamine acyltransferase (n-C14:0)
   2-Acyl-sn-glycero-3-phosphoethanolamine (n-C14:0) + ATP + Tetradecanoate (n-C14:0) -> AMP + Phosphatidylethanolamine (ditetradecanoyl, n-C14:0) + Diphosphate  (cytosol)
   Genes: k141_912_16 or k141_918_1

2. 2-acyl-glycerophospho-ethanolamine acyltransferase (n-C16:0), EC 2.3.1.40
   2-Acyl-sn-glycero-3-phosphoethanolamine (n-C16:0) + ATP + Hexadecanoate (n-C16:0) -> AMP + Phosphatidylethanolamine (dihexadecanoyl, n-C16:0) + Diphosphate  (cytosol)
   Genes: k141_912_16 or k141_918_1

3. 2-acyl-glycerophospho-ethanolamine acyltransferase (n-C18:0), EC 2.3.1.40
   2-Acyl-sn-glycero-3-phosphoethanolamine (n-C18:0) + ATP + Octadecanoate (n-C18:0) -> AMP + Phosphatidylethanolamine (dioctadecanoyl, n-C18:0) + Diphosphate  (cytosol)
   Genes: k141_912_16 or k141_918_1

4. 2-acyl-glycerophospho-ethanolamine acyltransferase (n-C18:1)
   2-Acyl-sn-glycero-3-phosphoethanolamine (n-C18:1) + ATP + Octadecenoate (n-C18:1) -> AMP + Phosphatidylethanolamine (dioctadec-11-enoyl, n-C18:1) + Diphosphate  (cytosol)
   Genes: k141_912_16 or k141_918_1

5. 2-acyl-glycerophospho-glycerol acyltransferase (n-C14:0)
   2-Acyl-sn-glycero-3-phosphoglycerol (n-C14:0) + ATP + Tetradecanoate (n-C14:0) -> AMP + Phosphatidylglycerol (ditetradecanoyl, n-C14:0) + Diphosphate  (cytosol)
   Genes: k141_912_16 or k141_918_1

6. 2-acyl-glycerophospho-glycerol acyltransferase (n-C16:0)
   2-Acyl-sn-glycero-3-phosphoglycerol (n-C16:0) + ATP + Hexadecanoate (n-C16:0) -> AMP + Phosphatidylglycerol (dihexadecanoyl, n-C16:0) + Diphosphate  (cytosol)
   Genes: k141_912_16 or k141_918_1

7. Cardiolipin synthase (n-C16:0)
   2 Phosphatidylglycerol (dihexadecanoyl, n-C16:0) <-> Cardiolipin (tetrahexadecanoyl, n-C16:0) + Glycerol  (cytosol)
   Genes: k141_643_4 or k141_970_3

8. 2-acyl-glycerophospho-glycerol acyltransferase (n-C18:0)
   2-Acyl-sn-glycero-3-phosphoglycerol (n-C18:0) + ATP + Octadecanoate (n-C18:0) -> AMP + Phosphatidylglycerol (dioctadecanoyl, n-C18:0) + Diphosphate  (cytosol)
   Genes: k141_912_16 or k141_918_1

9. 2-acyl-glycerophospho-glycerol acyltransferase (n-C18:1)
   2-Acyl-sn-glycero-3-phosphoglycerol (n-C18:1) + ATP + Octadecenoate (n-C18:1) -> AMP + Phosphatidylglycerol (dioctadec-11-enoyl, n-C18:1) + Diphosphate  (cytosol)
   Genes: k141_912_16 or k141_918_1

10. Acyl-(acyl carrier protein):phosphate acyltransferase (C12:0)
   Dodecanoyl-ACP (n-C12:0ACP) + H+ + Phosphate -> Acyl carrier protein + Dodecanoly-phosphate (n-C12:0)  (cytosol)
   Genes: k141_33_2 or (k141_33_2 and k141_542_4)

11. Acyl-phosphate:glycerol-3-phosphate acyltransferase (C12:0)
   Dodecanoly-phosphate (n-C12:0) + Glycerol 3-phosphate -> 1-dodecanoyl-sn-glycerol 3-phosphate + H+ + Phosphate  (cytosol)
   Genes: k141_377_21

12. 1-tetradecanoyl-sn-glycerol 3-phosphate O-acyltransferase (n-C12:0), EC 2.3.1.51
   1-dodecanoyl-sn-glycerol 3-phosphate + Dodecanoyl-ACP (n-C12:0ACP) -> Acyl carrier protein + 1,2-didodecanoyl-sn-glycerol 3-phosphate  (cytosol)
   Genes: k141_637_2 or k141_6_142

13. CDP-diacylglycerol synthetase (n-C12:0), EC 2.7.7.41
   CTP + H+ + 1,2-didodecanoyl-sn-glycerol 3-phosphate -> CDP-1,2-didodecanoylglycerol + Diphosphate  (cytosol)
   Genes: k141_262_2 or k141_290_9

14. CDP-Diacylglycerol pyrophostatase (n-C12:0), EC 3.6.1.26
   CDP-1,2-didodecanoylglycerol + H2O -> CMP + 2 H+ + 1,2-didodecanoyl-sn-glycerol 3-phosphate  (cytosol)
   Genes: k141_178_48

15. Phosphatidate phosphatase (n-C12:0)
   H2O + 1,2-didodecanoyl-sn-glycerol 3-phosphate -> 1,2-Diacyl-sn-glycerol (didodecanoyl, n-C12:0) + Phosphate  (cytosol)
   Genes: k141_1001_3

16. Diacylglycerol kinase (n-C12:0)
   1,2-Diacyl-sn-glycerol (didodecanoyl, n-C12:0) + ATP -> ADP + H+ + 1,2-didodecanoyl-sn-glycerol 3-phosphate  (cytosol)
   Genes: k141_148_3

17. Phosphatidylglycerol synthase (n-C12:0), EC 2.7.8.5
   CDP-1,2-didodecanoylglycerol + Glycerol 3-phosphate -> CMP + H+ + Phosphatidylglycerophosphate (didodecanoyl, n-C12:0)  (cytosol)
   Genes: k141_535_2 or k141_680_18 or k141_6_154

18. Phosphatidylglycerol phosphate phosphatase (n-C14:0), EC 3.1.3.27
   H2O + Phosphatidylglycerophosphate (didodecanoyl, n-C12:0) -> Phosphatidylglycerol (didodecanoyl, n-C12:0) + Phosphate  (cytosol)
   Genes: k141_1001_3 or k141_602_5

19. Phosphatidylserine syntase (n-C12:0), EC 2.7.8.8
   CDP-1,2-didodecanoylglycerol + L-Serine -> CMP + H+ + Phosphatidylserine (didodecanoyl, n-C12:0)  (cytosol)
   Genes: k141_451_2

20. Phosphatidylserine decarboxylase (n-C12:0), EC 4.1.1.65
   H+ + Phosphatidylserine (didodecanoyl, n-C12:0) -> CO2 + Phosphatidylethanolamine (didodecanoyl, n-C12:0)  (cytosol)
   Genes: k141_966_17

21. Acylphosphatase (C12:0)
   Dodecanoly-phosphate (n-C12:0) + H2O -> Dodecanoate (n-C12:0) + 2 H+ + Phosphate  (cytosol)
   Genes: k141_984_4

22. 2-acyl-glycerophospho-ethanolamine acyltransferase (n-C12:0)
   2-Acyl-sn-glycero-3-phosphoethanolamine (n-C12:0) + ATP + Dodecanoate (n-C12:0) -> AMP + Phosphatidylethanolamine (didodecanoyl, n-C12:0) + Diphosphate  (cytosol)
   Genes: k141_912_16 or k141_918_1

23. 2-acyl-glycerophospho-glycerol acyltransferase (n-C12:0)
   2-Acyl-sn-glycero-3-phosphoglycerol (n-C12:0) + ATP + Dodecanoate (n-C12:0) -> AMP + Phosphatidylglycerol (didodecanoyl, n-C12:0) + Diphosphate  (cytosol)
   Genes: k141_912_16 or k141_918_1

24. Acyl-(acyl carrier protein):phosphate acyltransferase (C14:1)
   H+ + Phosphate + Cis-tetradec-7-enoyl-[acyl-carrier protein] (n-C14:1) -> Acyl carrier protein + Tetradecanoyl-phosphate (n-C14:1)  (cytosol)
   Genes: k141_33_2 or (k141_33_2 and k141_542_4)

25. Acyl-phosphate:glycerol-3-phosphate acyltransferase (C14:1)
   Glycerol 3-phosphate + Tetradecanoyl-phosphate (n-C14:1) -> 1-tetradec-7-enoyl-sn-glycerol 3-phosphate + H+ + Phosphate  (cytosol)
   Genes: k141_377_21

26. 1-tetradec-7-enoyl-sn-glycerol 3-phosphate O-acyltransferase (n-C14:1), EC 2.3.1.51
   1-tetradec-7-enoyl-sn-glycerol 3-phosphate + Cis-tetradec-7-enoyl-[acyl-carrier protein] (n-C14:1) -> Acyl carrier protein + 1,2-ditetradec-7-enoyl-sn-glycerol 3-phosphate  (cytosol)
   Genes: k141_637_2 or k141_6_142

27. CDP-diacylglycerol synthetase (n-C14:1), EC 2.7.7.41
   CTP + H+ + 1,2-ditetradec-7-enoyl-sn-glycerol 3-phosphate -> CDP-1,2-ditetradec-7-enoylglycerol + Diphosphate  (cytosol)
   Genes: k141_262_2 or k141_290_9

28. CDP-Diacylglycerol pyrophostatase (n-C14:1), EC 3.6.1.26
   CDP-1,2-ditetradec-7-enoylglycerol + H2O -> CMP + 2 H+ + 1,2-ditetradec-7-enoyl-sn-glycerol 3-phosphate  (cytosol)
   Genes: k141_178_48

29. Phosphatidate phosphatase (n-C14:1)
   H2O + 1,2-ditetradec-7-enoyl-sn-glycerol 3-phosphate -> 1,2-Diacyl-sn-glycerol (ditetradec-7-enoyl, n-C14:1) + Phosphate  (cytosol)
   Genes: k141_1001_3

30. Diacylglycerol kinase (n-C14:1)
   1,2-Diacyl-sn-glycerol (ditetradec-7-enoyl, n-C14:1) + ATP -> ADP + H+ + 1,2-ditetradec-7-enoyl-sn-glycerol 3-phosphate  (cytosol)
   Genes: k141_148_3

31. Phosphatidylglycerol synthase (n-C14:1)
   CDP-1,2-ditetradec-7-enoylglycerol + Glycerol 3-phosphate -> CMP + H+ + Phosphatidylglycerophosphate (ditetradec-7-enoyl, n-C14:1)  (cytosol)
   Genes: k141_535_2 or k141_680_18

32. Phosphatidylglycerol phosphate phosphatase (n-C14:1)
   H2O + Phosphatidylglycerophosphate (ditetradec-7-enoyl, n-C14:1) -> Phosphatidylglycerol (ditetradec-7-enoyl, n-C14:1) + Phosphate  (cytosol)
   Genes: k141_1001_3 or k141_602_5

33. Phosphatidylserine syntase (n-C14:1)
   CDP-1,2-ditetradec-7-enoylglycerol + L-Serine -> CMP + H+ + Phosphatidylserine (ditetradec-7-enoyl, n-C14:1)  (cytosol)
   Genes: k141_451_2

34. Phosphatidylserine decarboxylase (n-C14:1)
   H+ + Phosphatidylserine (ditetradec-7-enoyl, n-C14:1) -> CO2 + Phosphatidylethanolamine (ditetradec-7-enoyl, n-C14:1)  (cytosol)
   Genes: k141_966_17

35. Acylphosphatase (C14:1)
   H2O + Tetradecanoyl-phosphate (n-C14:1) -> 2 H+ + Phosphate + Tetradecenoate (n-C14:1)  (cytosol)
   Genes: k141_984_4

36. 2-acyl-glycerophospho-ethanolamine acyltransferase (n-C14:1)
   2-Acyl-sn-glycero-3-phosphoethanolamine (n-C14:1) + ATP + Tetradecenoate (n-C14:1) -> AMP + Phosphatidylethanolamine (ditetradec-7-enoyl, n-C14:1) + Diphosphate  (cytosol)
   Genes: k141_912_16 or k141_918_1

37. 2-acyl-glycerophospho-glycerol acyltransferase (n-C14:1)
   2-Acyl-sn-glycero-3-phosphoglycerol (n-C14:1) + ATP + Tetradecenoate (n-C14:1) -> AMP + Phosphatidylglycerol (ditetradec-7-enoyl, n-C14:1) + Diphosphate  (cytosol)
   Genes: k141_912_16 or k141_918_1

38. Acyl-(acyl carrier protein):phosphate acyltransferase (C16:1)
   H+ + Cis-hexadec-9-enoyl-[acyl-carrier protein] (n-C16:1) + Phosphate -> Acyl carrier protein + Hexadecanoyl-phosphate (n-C16:1)  (cytosol)
   Genes: k141_33_2 or (k141_33_2 and k141_542_4)

39. Acyl-phosphate:glycerol-3-phosphate acyltransferase (C16:1)
   Glycerol 3-phosphate + Hexadecanoyl-phosphate (n-C16:1) -> 1-hexadec-9-enoyl-sn-glycerol 3-phosphate + H+ + Phosphate  (cytosol)
   Genes: k141_377_21

40. 1-hexadec-7-enoyl-sn-glycerol 3-phosphate O-acyltransferase (n-C16:1), EC 2.3.1.51
   1-hexadec-9-enoyl-sn-glycerol 3-phosphate + Cis-hexadec-9-enoyl-[acyl-carrier protein] (n-C16:1) -> Acyl carrier protein + 1,2-dihexadec-9-enoyl-sn-glycerol 3-phosphate  (cytosol)
   Genes: k141_637_2 or k141_6_142

41. CDP-diacylglycerol synthetase (n-C16:1), EC 2.7.7.41
   CTP + H+ + 1,2-dihexadec-9-enoyl-sn-glycerol 3-phosphate -> CDP-1,2-dihexadec-9-enoylglycerol + Diphosphate  (cytosol)
   Genes: k141_262_2 or k141_290_9

42. CDP-Diacylglycerol pyrophostatase (n-C16:1), EC 3.6.1.26
   CDP-1,2-dihexadec-9-enoylglycerol + H2O -> CMP + 2 H+ + 1,2-dihexadec-9-enoyl-sn-glycerol 3-phosphate  (cytosol)
   Genes: k141_178_48

43. Phosphatidate phosphatase (n-C16:1)
   H2O + 1,2-dihexadec-9-enoyl-sn-glycerol 3-phosphate -> 1,2-Diacyl-sn-glycerol (dihexadec-9-enoyl, n-C16:1) + Phosphate  (cytosol)
   Genes: k141_1001_3

44. Diacylglycerol kinase (n-C16:1)
   1,2-Diacyl-sn-glycerol (dihexadec-9-enoyl, n-C16:1) + ATP -> ADP + H+ + 1,2-dihexadec-9-enoyl-sn-glycerol 3-phosphate  (cytosol)
   Genes: k141_148_3

45. Phosphatidylglycerol synthase (n-C16:1), EC 2.7.8.5
   CDP-1,2-dihexadec-9-enoylglycerol + Glycerol 3-phosphate -> CMP + H+ + Phosphatidylglycerophosphate (dihexadec-9-enoyl, n-C16:1)  (cytosol)
   Genes: k141_535_2 or k141_680_18 or k141_6_154

46. Phosphatidylglycerol phosphate phosphatase (n-C16:1), EC 3.1.3.27
   H2O + Phosphatidylglycerophosphate (dihexadec-9-enoyl, n-C16:1) -> Phosphatidylglycerol (dihexadec-9-enoyl, n-C16:1) + Phosphate  (cytosol)
   Genes: k141_1001_3 or k141_602_5

47. Phosphatidylserine syntase (n-C16:1), EC 2.7.8.8
   CDP-1,2-dihexadec-9-enoylglycerol + L-Serine -> CMP + H+ + Phosphatidylserine (dihexadec-9-enoyl, n-C16:1)  (cytosol)
   Genes: k141_451_2

48. Phosphatidylserine decarboxylase (n-C16:1), EC 4.1.1.65
   H+ + Phosphatidylserine (dihexadec-9-enoyl, n-C16:1) -> CO2 + Phosphatidylethanolamine (dihexadec-9enoyl, n-C16:1)  (cytosol)
   Genes: k141_966_17

49. Acylphosphatase (C16:1)
   H2O + Hexadecanoyl-phosphate (n-C16:1) -> 2 H+ + Hexadecenoate (n-C16:1) + Phosphate  (cytosol)
   Genes: k141_984_4

50. 2-acyl-glycerophospho-ethanolamine acyltransferase (n-C16:1)
   2-Acyl-sn-glycero-3-phosphoethanolamine (n-C16:1) + ATP + Hexadecenoate (n-C16:1) -> AMP + Phosphatidylethanolamine (dihexadec-9enoyl, n-C16:1) + Diphosphate  (cytosol)
   Genes: k141_912_16 or k141_918_1

51. 2-acyl-glycerophospho-glycerol acyltransferase (n-C16:1)
   2-Acyl-sn-glycero-3-phosphoglycerol (n-C16:1) + ATP + Hexadecenoate (n-C16:1) -> AMP + Phosphatidylglycerol (dihexadec-9-enoyl, n-C16:1) + Diphosphate  (cytosol)
   Genes: k141_912_16 or k141_918_1

52. Aldose reductase (acetol)
   Acetol cytosol + H+ + NADH -> (R)-Propane-1,2-diol + NAD+  (cytosol)
   Genes: k141_178_17

53. Glycerophosphodiester phosphodiesterase (Glycerophosphocholine), EC 3.1.4.2, 3.1.4.46
   Sn-Glycero-3-phosphocholine + H2O -> Choline + Glycerol 3-phosphate + H+  (cytosol)
   Genes: k141_383_3 or k141_614_3

54. Glycerol-3-phosphate acyltransferase (C12:0), EC 2.3.1.15
   Dodecanoyl-ACP (n-C12:0ACP) + Glycerol 3-phosphate -> 1-dodecanoyl-sn-glycerol 3-phosphate + Acyl carrier protein  (cytosol)
   Genes: k141_148_2 or k141_33_2 or (k141_148_2 and k141_542_4)

55. Glycerol-3-phosphate acyltransferase (C14:1), EC 2.3.1.15
   Glycerol 3-phosphate + Cis-tetradec-7-enoyl-[acyl-carrier protein] (n-C14:1) -> 1-tetradec-7-enoyl-sn-glycerol 3-phosphate + Acyl carrier protein  (cytosol)
   Genes: k141_148_2 or (k141_148_2 and k141_542_4)

56. Glycerol-3-phosphate acyltransferase (C16:1), EC 2.3.1.15
   Glycerol 3-phosphate + Cis-hexadec-9-enoyl-[acyl-carrier protein] (n-C16:1) -> 1-hexadec-9-enoyl-sn-glycerol 3-phosphate + Acyl carrier protein  (cytosol)
   Genes: k141_148_2 or k141_33_2 or (k141_148_2 and k141_542_4)

57. Glycerol 3 phosphate dehydrogenase  NAD, EC 1.1.1.8, 1.1.1.94
   Dihydroxyacetone phosphate + H+ + NADH <-> Glycerol 3-phosphate + NAD+  (cytosol)
   Genes: k141_304_207 or k141_304_416 or k141_962_8

58. Glycerol 3 phosphate dehydrogenase  menaquinone 7
   Glycerol 3-phosphate + Menaquinone 7 -> Dihydroxyacetone phosphate + Menaquinol 7  (cytosol)
   Genes: k141_619_6

59. Phosphatidylglycerol synthase (n-C14:0)
   CDP-1,2-ditetradecanoylglycerol + Glycerol 3-phosphate -> CMP + H+ + Phosphatidylglycerophosphate (ditetradecanoyl, n-C14:0)  (cytosol)
   Genes: k141_535_2 or k141_680_18 or k141_6_154

60. Phosphatidylglycerol phosphate phosphatase (n-C14:0)
   H2O + Phosphatidylglycerophosphate (ditetradecanoyl, n-C14:0) -> Phosphatidylglycerol (ditetradecanoyl, n-C14:0) + Phosphate  (cytosol)
   Genes: k141_1001_3 or k141_602_5

61. Phosphatidylglycerol synthase (n-C16:0), EC 2.7.8.5
   CDP-1,2-dihexadecanoylglycerol + Glycerol 3-phosphate -> CMP + H+ + Phosphatidylglycerophosphate (dihexadecanoyl, n-C16:0)  (cytosol)
   Genes: k141_535_2 or k141_680_18 or k141_6_154

62. Phosphatidylglycerol phosphate phosphatase (n-C16:0), EC 3.1.3.27
   H2O + Phosphatidylglycerophosphate (dihexadecanoyl, n-C16:0) -> Phosphatidylglycerol (dihexadecanoyl, n-C16:0) + Phosphate  (cytosol)
   Genes: k141_1001_3 or k141_602_5 or k141_850_37

63. Phosphatidylglycerol synthase (n-C18:0), EC 2.7.8.5
   CDP-1,2-dioctadecanoylglycerol + Glycerol 3-phosphate -> CMP + H+ + Phosphatidylglycerophosphate (dioctadecanoyl, n-C18:0)  (cytosol)
   Genes: k141_535_2 or k141_680_18 or k141_6_154

64. Phosphatidylglycerol phosphate phosphatase (n-C18:0), EC 3.1.3.27
   H2O + Phosphatidylglycerophosphate (dioctadecanoyl, n-C18:0) -> Phosphatidylglycerol (dioctadecanoyl, n-C18:0) + Phosphate  (cytosol)
   Genes: k141_1001_3 or k141_602_5

65. Phosphatidylglycerol synthase (n-C18:1), EC 2.7.8.5
   CDP-1,2-dioctadec-11-enoylglycerol + Glycerol 3-phosphate -> CMP + H+ + Phosphatidylglycerophosphate (dioctadec-11-enoyl, n-C18:1)  (cytosol)
   Genes: k141_535_2 or k141_680_18 or k141_6_154

66. Phosphatidylglycerol phosphate phosphatase (n-C18:1), EC 3.1.3.27
   H2O + Phosphatidylglycerophosphate (dioctadec-11-enoyl, n-C18:1) -> Phosphatidylglycerol (dioctadec-11-enoyl, n-C18:1) + Phosphate  (cytosol)
   Genes: k141_1001_3 or k141_602_5

67. Glycerophosphodiester phosphodiesterase (Glycerophosphocholine), EC 3.1.4.2, 3.1.4.46
   Sn-Glycero-3-phosphocholine + H2O -> Choline + Glycerol 3-phosphate + H+  (periplasm)
   Genes: k141_383_3

68. Glycerophosphodiester phosphodiesterase (Glycerophosphoserine), EC 3.1.4.46
   Glycerophosphoserine + H2O -> Glycerol 3-phosphate + H+ + L-Serine  (cytosol)
   Genes: k141_383_3 or k141_614_3

69. Glycerophosphodiester phosphodiesterase (Glycerophosphoserine), EC 3.1.4.46
   Glycerophosphoserine + H2O -> Glycerol 3-phosphate + H+ + L-Serine  (periplasm)
   Genes: k141_383_3

70. Glycerophosphodiester phosphodiesterase (Glycerophosphoinositol), EC 3.1.4.44
   Sn-Glycero-3-phospho-1-inositol + H2O -> Glycerol 3-phosphate + H+ + Myo-Inositol  (cytosol)
   Genes: k141_383_3 or k141_614_3

71. Glycerophosphodiester phosphodiesterase (Glycerophosphoinositol), EC 3.1.4.44
   Sn-Glycero-3-phospho-1-inositol + H2O -> Glycerol 3-phosphate + H+ + Myo-Inositol  (periplasm)
   Genes: k141_383_3

72. Lysophospholipase L2 (2-acylglycerophosphotidate, n-C12:0), EC 3.1.1.5
   2-dodecanoyl-sn-glycerol 3-phosphate + H2O -> Dodecanoate (n-C12:0) + Glycerol 3-phosphate + 2 H+  (cytosol)
   Genes: k141_414_20

73. Lysophospholipase L2 (2-acylglycerophosphotidate, n-C14:1), EC 3.1.1.5
   2-tetradec-7-enoyl-sn-glycerol 3-phosphate + H2O -> Glycerol 3-phosphate + 2 H+ + Tetradecenoate (n-C14:1)  (cytosol)
   Genes: k141_414_20

74. Lysophospholipase L2 (2-acylglycerophosphotidate, n-C16:1)
   2-hexadec-9-enoyl-sn-glycerol 3-phosphate + H2O -> Glycerol 3-phosphate + 2 H+ + Hexadecenoate (n-C16:1)  (cytosol)
   Genes: k141_414_20

75. Lysophospholipase L2 (2-acylglycerophosphoethanolamine, n-C12:0)
   2-Acyl-sn-glycero-3-phosphoethanolamine (n-C12:0) + H2O -> Dodecanoate (n-C12:0) + Sn-Glycero-3-phosphoethanolamine + H+  (cytosol)
   Genes: k141_414_20

76. Glycerophosphodiester phosphodiesterase (Glycerophosphoethanolamine), EC 3.1.4.2, 3.1.4.46
   Sn-Glycero-3-phosphoethanolamine + H2O -> Ethanolamine + Glycerol 3-phosphate + H+  (cytosol)
   Genes: k141_304_145 or k141_383_3 or k141_614_3

77. Lysophospholipase L2 (2-acylglycerophosphoethanolamine, n-C14:1)
   2-Acyl-sn-glycero-3-phosphoethanolamine (n-C14:1) + H2O -> Sn-Glycero-3-phosphoethanolamine + H+ + Tetradecenoate (n-C14:1)  (cytosol)
   Genes: k141_414_20

78. Lysophospholipase L2 (2-acylglycerophosphoethanolamine, n-C16:1)
   2-Acyl-sn-glycero-3-phosphoethanolamine (n-C16:1) + H2O -> Sn-Glycero-3-phosphoethanolamine + H+ + Hexadecenoate (n-C16:1)  (cytosol)
   Genes: k141_414_20

79. Lysophospholipase L2 (2-acylglycerophosphoglycerol, n-C12:0)
   2-Acyl-sn-glycero-3-phosphoglycerol (n-C12:0) + H2O -> Dodecanoate (n-C12:0) + Glycerophosphoglycerol + H+  (cytosol)
   Genes: k141_414_20

80. Glycerophosphodiester phosphodiesterase (Glycerophosphoglycerol), EC 3.1.4.46
   Glycerophosphoglycerol + H2O -> Glycerol 3-phosphate + Glycerol + H+  (cytosol)
   Genes: k141_304_145 or k141_383_3 or k141_614_3

81. Lysophospholipase L2 (2-acylglycerophosphoglycerol, n-C14:1)
   2-Acyl-sn-glycero-3-phosphoglycerol (n-C14:1) + H2O -> Glycerophosphoglycerol + H+ + Tetradecenoate (n-C14:1)  (cytosol)
   Genes: k141_414_20

82. Lysophospholipase L2 (2-acylglycerophosphoglycerol, n-C16:1)
   2-Acyl-sn-glycero-3-phosphoglycerol (n-C16:1) + H2O -> Glycerophosphoglycerol + H+ + Hexadecenoate (n-C16:1)  (cytosol)
   Genes: k141_414_20

83. Phosphatidylglycerol phosphate phosphatase (periplasm, n-C14:0), EC 3.1.3.27
   H2O + Phosphatidylglycerophosphate (didodecanoyl, n-C12:0) -> Phosphatidylglycerol (didodecanoyl, n-C12:0) + Phosphate  (periplasm)
   Genes: k141_1001_3 or k141_602_5

84. Cardiolipin synthase (periplasmic, n-C12:0)
   2 Phosphatidylglycerol (didodecanoyl, n-C12:0) <-> Cardiolipin (tetradodecanoyl, n-C12:0) + Glycerol  (periplasm)
   Genes: k141_600_1 or k141_643_4 or k141_970_3

85. Cardiolipin hydrolase (periplasm, n-C12:0)
   Cardiolipin (tetradodecanoyl, n-C12:0) + H2O -> H+ + 1,2-didodecanoyl-sn-glycerol 3-phosphate + Phosphatidylglycerol (didodecanoyl, n-C12:0)  (periplasm)

86. Phospholipase A1 (phosphatidate, n-C12:0) (periplasm), EC 3.1.1.32
   H2O + 1,2-didodecanoyl-sn-glycerol 3-phosphate -> 2-dodecanoyl-sn-glycerol 3-phosphate + Dodecanoate (n-C12:0)  (periplasm)
   Genes: k141_414_24

87. Phospholipase A2 (phosphatidate, n-C12:0) (periplasm), EC 3.1.1.4
   H2O + 1,2-didodecanoyl-sn-glycerol 3-phosphate -> 1-dodecanoyl-sn-glycerol 3-phosphate + Dodecanoate (n-C12:0) + H+  (periplasm)
   Genes: k141_414_24

88. Lysophospholipase L1 (2-acylglycerophosphotidate, n-C12:0) (periplasm), EC 3.1.1.5
   1-dodecanoyl-sn-glycerol 3-phosphate + H2O -> Dodecanoate (n-C12:0) + Glycerol 3-phosphate + H+  (periplasm)
   Genes: k141_58_14

89. Phospholipase A1 (phosphatidylglycerol, n-C12:0) (periplasm)
   H2O + Phosphatidylglycerol (didodecanoyl, n-C12:0) -> 2-Acyl-sn-glycero-3-phosphoglycerol (n-C12:0) + Dodecanoate (n-C12:0) + H+  (periplasm)
   Genes: k141_414_24

90. Phospholipase A2 (phosphatidylglycerol, n-C12:0) (periplasm)
   H2O + Phosphatidylglycerol (didodecanoyl, n-C12:0) -> 1-Acyl-sn-glycero-3-phosphoglycerol (n-C12:0) + Dodecanoate (n-C12:0) + H+  (periplasm)
   Genes: k141_414_24

91. Lysophospholipase L1 (2-acylglycerophosphoglycerol, n-C12:0) (periplasm)
   1-Acyl-sn-glycero-3-phosphoglycerol (n-C12:0) + H2O -> Dodecanoate (n-C12:0) + Glycerophosphoglycerol + H+  (periplasm)
   Genes: k141_58_14

92. Glycerophosphodiester phosphodiesterase (Glycerophosphoglycerol), EC 3.1.4.46
   Glycerophosphoglycerol + H2O -> Glycerol 3-phosphate + Glycerol + H+  (periplasm)
   Genes: k141_383_3

93. Cardiolipin synthase (periplasmic, n-C14:0)
   2 Phosphatidylglycerol (ditetradecanoyl, n-C14:0) <-> Cardiolipin (tetratetradecanoyl, n-C14:0) + Glycerol  (periplasm)
   Genes: k141_600_1 or k141_643_4 or k141_970_3

94. Cardiolipin hydrolase (periplasm, n-C14:0)
   Cardiolipin (tetratetradecanoyl, n-C14:0) + H2O -> H+ + 1,2-ditetradecanoyl-sn-glycerol 3-phosphate + Phosphatidylglycerol (ditetradecanoyl, n-C14:0)  (periplasm)

95. Phosphatidate phosphatase (periplasmic, n-C14:0)
   H2O + 1,2-ditetradecanoyl-sn-glycerol 3-phosphate -> 1,2-Diacyl-sn-glycerol (ditetradecanoyl, n-C14:0) + Phosphate  (periplasm)
   Genes: k141_1001_3

96. Phospholipase A1 (phosphatidylglycerol, n-C14:0) (periplasm)
   H2O + Phosphatidylglycerol (ditetradecanoyl, n-C14:0) -> 2-Acyl-sn-glycero-3-phosphoglycerol (n-C14:0) + H+ + Tetradecanoate (n-C14:0)  (periplasm)
   Genes: k141_414_24

97. Cardiolipin synthase (periplasmic, n-C14:1)
   2 Phosphatidylglycerol (ditetradec-7-enoyl, n-C14:1) <-> Cardiolipin (tetratetradec-7-enoyl, n-C14:1) + Glycerol  (periplasm)
   Genes: k141_600_1 or k141_643_4 or k141_970_3

98. Cardiolipin hydrolase (periplasm, n-C14:1)
   Cardiolipin (tetratetradec-7-enoyl, n-C14:1) + H2O -> H+ + 1,2-ditetradec-7-enoyl-sn-glycerol 3-phosphate + Phosphatidylglycerol (ditetradec-7-enoyl, n-C14:1)  (periplasm)

99. Phospholipase A1 (phosphatidate, n-C14:1) (periplasm), EC 3.1.1.32
   H2O + 1,2-ditetradec-7-enoyl-sn-glycerol 3-phosphate -> 2-tetradec-7-enoyl-sn-glycerol 3-phosphate + Tetradecenoate (n-C14:1)  (periplasm)
   Genes: k141_414_24

100. Phospholipase A2 (phosphatidate, n-C14:1) (periplasm), EC 3.1.1.4
   H2O + 1,2-ditetradec-7-enoyl-sn-glycerol 3-phosphate -> 1-tetradec-7-enoyl-sn-glycerol 3-phosphate + H+ + Tetradecenoate (n-C14:1)  (periplasm)
   Genes: k141_414_24

101. Lysophospholipase L1 (2-acylglycerophosphotidate, n-C14:1) (periplasm), EC 3.1.1.5
   1-tetradec-7-enoyl-sn-glycerol 3-phosphate + H2O -> Glycerol 3-phosphate + H+ + Tetradecenoate (n-C14:1)  (periplasm)
   Genes: k141_58_14

102. Phospholipase A1 (phosphatidylglycerol, n-C14:1) (periplasm)
   H2O + Phosphatidylglycerol (ditetradec-7-enoyl, n-C14:1) -> 2-Acyl-sn-glycero-3-phosphoglycerol (n-C14:1) + H+ + Tetradecenoate (n-C14:1)  (periplasm)
   Genes: k141_414_24

103. Phospholipase A2 (phosphatidylglycerol, n-C14:1) (periplasm)
   H2O + Phosphatidylglycerol (ditetradec-7-enoyl, n-C14:1) -> 1-Acyl-sn-glycero-3-phosphoglycerol (n-C14:1) + H+ + Tetradecenoate (n-C14:1)  (periplasm)
   Genes: k141_414_24

104. Lysophospholipase L1 (2-acylglycerophosphoglycerol, n-C14:1) (periplasm)
   1-Acyl-sn-glycero-3-phosphoglycerol (n-C14:1) + H2O -> Glycerophosphoglycerol + H+ + Tetradecenoate (n-C14:1)  (periplasm)
   Genes: k141_58_14

105. Cardiolipin synthase (periplasmic, n-C16:0)
   2 Phosphatidylglycerol (dihexadecanoyl, n-C16:0) <-> Cardiolipin (tetrahexadecanoyl, n-C16:0) + Glycerol  (periplasm)
   Genes: k141_600_1 or k141_643_4 or k141_970_3

106. Cardiolipin hydrolase (periplasm, n-C16:0)
   Cardiolipin (tetrahexadecanoyl, n-C16:0) + H2O -> H+ + 1,2-dihexadecanoyl-sn-glycerol 3-phosphate + Phosphatidylglycerol (dihexadecanoyl, n-C16:0)  (periplasm)

107. Phosphatidate phosphatase (periplasmic, n-C16:0), EC 3.1.3.4
   H2O + 1,2-dihexadecanoyl-sn-glycerol 3-phosphate -> 1,2-Diacyl-sn-glycerol (dihexadecanoyl, n-C16:0) + Phosphate  (periplasm)
   Genes: k141_1001_3

108. Phospholipase A1 (phosphatidylglycerol, n-C16:0) (periplasm)
   H2O + Phosphatidylglycerol (dihexadecanoyl, n-C16:0) -> 2-Acyl-sn-glycero-3-phosphoglycerol (n-C16:0) + H+ + Hexadecanoate (n-C16:0)  (periplasm)
   Genes: k141_414_24

109. Cardiolipin synthase (periplasmic, n-C16:1)
   2 Phosphatidylglycerol (dihexadec-9-enoyl, n-C16:1) <-> Cardiolipin (tetrahexadec-9-enoyl, n-C16:1) + Glycerol  (periplasm)
   Genes: k141_600_1 or k141_643_4 or k141_970_3

110. Cardiolipin hydrolase (periplasm, n-C16:1)
   Cardiolipin (tetrahexadec-9-enoyl, n-C16:1) + H2O -> H+ + 1,2-dihexadec-9-enoyl-sn-glycerol 3-phosphate + Phosphatidylglycerol (dihexadec-9-enoyl, n-C16:1)  (periplasm)

111. Phospholipase A1 (phosphatidate, n-C16:1) (periplasm)
   H2O + 1,2-dihexadec-9-enoyl-sn-glycerol 3-phosphate -> 2-hexadec-9-enoyl-sn-glycerol 3-phosphate + Hexadecenoate (n-C16:1)  (periplasm)
   Genes: k141_414_24

112. Phospholipase A2 (phosphatidate, n-C16:1) (periplasm)
   H2O + 1,2-dihexadec-9-enoyl-sn-glycerol 3-phosphate -> 1-hexadec-9-enoyl-sn-glycerol 3-phosphate + H+ + Hexadecenoate (n-C16:1)  (periplasm)
   Genes: k141_414_24

113. Lysophospholipase L1 (2-acylglycerophosphotidate, n-C16:1) (periplasm)
   1-hexadec-9-enoyl-sn-glycerol 3-phosphate + H2O -> Glycerol 3-phosphate + H+ + Hexadecenoate (n-C16:1)  (periplasm)
   Genes: k141_58_14

114. Phospholipase A1 (phosphatidylglycerol, n-C16:1) (periplasm)
   H2O + Phosphatidylglycerol (dihexadec-9-enoyl, n-C16:1) -> 2-Acyl-sn-glycero-3-phosphoglycerol (n-C16:1) + H+ + Hexadecenoate (n-C16:1)  (periplasm)
   Genes: k141_414_24

115. Phospholipase A2 (phosphatidylglycerol, n-C16:1) (periplasm)
   H2O + Phosphatidylglycerol (dihexadec-9-enoyl, n-C16:1) -> 1-Acyl-sn-glycero-3-phosphoglycerol (n-C16:1) + H+ + Hexadecenoate (n-C16:1)  (periplasm)
   Genes: k141_414_24

116. Lysophospholipase L1 (2-acylglycerophosphoglycerol, n-C16:1) (periplasm)
   1-Acyl-sn-glycero-3-phosphoglycerol (n-C16:1) + H2O -> Glycerophosphoglycerol + H+ + Hexadecenoate (n-C16:1)  (periplasm)
   Genes: k141_58_14

117. Cardiolipin synthase (periplasmic, n-C18:0)
   2 Phosphatidylglycerol (dioctadecanoyl, n-C18:0) <-> Cardiolipin (tetraoctadecanoyl, n-C18:0) + Glycerol  (periplasm)
   Genes: k141_600_1 or k141_643_4 or k141_970_3

118. Cardiolipin hydrolase (periplasm, n-C18:0)
   Cardiolipin (tetraoctadecanoyl, n-C18:0) + H2O -> H+ + 1,2-dioctadecanoyl-sn-glycerol 3-phosphate + Phosphatidylglycerol (dioctadecanoyl, n-C18:0)  (periplasm)

119. Phosphatidate phosphatase (periplasmic, n-C18:0)
   H2O + 1,2-dioctadecanoyl-sn-glycerol 3-phosphate -> 1,2-Diacyl-sn-glycerol (dioctadecanoyl, n-C18:0) + Phosphate  (periplasm)
   Genes: k141_1001_3

120. Phospholipase A1 (phosphatidylglycerol, n-C18:0) (periplasm)
   H2O + Phosphatidylglycerol (dioctadecanoyl, n-C18:0) -> 2-Acyl-sn-glycero-3-phosphoglycerol (n-C18:0) + H+ + Octadecanoate (n-C18:0)  (periplasm)
   Genes: k141_414_24

121. Cardiolipin synthase (periplasmic, n-C18:1)
   2 Phosphatidylglycerol (dioctadec-11-enoyl, n-C18:1) <-> Cardiolipin (tetraoctadec-11-enoyl, n-C18:1) + Glycerol  (periplasm)
   Genes: k141_600_1 or k141_643_4 or k141_970_3

122. Cardiolipin hydrolase (periplasm, n-C18:1)
   Cardiolipin (tetraoctadec-11-enoyl, n-C18:1) + H2O -> H+ + 1,2-dioctadec-11-enoyl-sn-glycerol 3-phosphate + Phosphatidylglycerol (dioctadec-11-enoyl, n-C18:1)  (periplasm)

123. Phosphatidate phosphatase (periplasmic, n-C18:1)
   H2O + 1,2-dioctadec-11-enoyl-sn-glycerol 3-phosphate -> 1,2-Diacyl-sn-glycerol (dioctadec-11-enoyl, n-C18:1) + Phosphate  (periplasm)
   Genes: k141_1001_3

124. Phospholipase A1 (phosphatidylglycerol, n-C18:1) (periplasm)
   H2O + Phosphatidylglycerol (dioctadec-11-enoyl, n-C18:1) -> 2-Acyl-sn-glycero-3-phosphoglycerol (n-C18:1) + H+ + Octadecenoate (n-C18:1)  (periplasm)
   Genes: k141_414_24

125. Phosphatidylglycerol phosphate phosphatase (periplasm, n-C14:0)
   H2O + Phosphatidylglycerophosphate (ditetradecanoyl, n-C14:0) -> Phosphatidylglycerol (ditetradecanoyl, n-C14:0) + Phosphate  (periplasm)
   Genes: k141_1001_3 or k141_602_5

126. Phosphatidylglycerol phosphate phosphatase (periplasm, n-C14:1)
   H2O + Phosphatidylglycerophosphate (ditetradec-7-enoyl, n-C14:1) -> Phosphatidylglycerol (ditetradec-7-enoyl, n-C14:1) + Phosphate  (periplasm)
   Genes: k141_1001_3 or k141_602_5

127. Phosphatidylglycerol phosphate phosphatase (periplasm, n-C16:0), EC 3.1.3.27
   H2O + Phosphatidylglycerophosphate (dihexadecanoyl, n-C16:0) -> Phosphatidylglycerol (dihexadecanoyl, n-C16:0) + Phosphate  (periplasm)
   Genes: k141_1001_3 or k141_602_5

128. Phosphatidylglycerol phosphate phosphatase (periplasm, n-C16:1), EC 3.1.3.27
   H2O + Phosphatidylglycerophosphate (dihexadec-9-enoyl, n-C16:1) -> Phosphatidylglycerol (dihexadec-9-enoyl, n-C16:1) + Phosphate  (periplasm)
   Genes: k141_1001_3 or k141_602_5

129. Phosphatidylglycerol phosphate phosphatase (periplasm, n-C18:0), EC 3.1.3.27
   H2O + Phosphatidylglycerophosphate (dioctadecanoyl, n-C18:0) -> Phosphatidylglycerol (dioctadecanoyl, n-C18:0) + Phosphate  (periplasm)
   Genes: k141_1001_3 or k141_602_5

130. Phosphatidylglycerol phosphate phosphatase (periplasm, n-C18:1), EC 3.1.3.27
   H2O + Phosphatidylglycerophosphate (dioctadec-11-enoyl, n-C18:1) -> Phosphatidylglycerol (dioctadec-11-enoyl, n-C18:1) + Phosphate  (periplasm)
   Genes: k141_1001_3 or k141_602_5

131. Phospholipase A1 (phosphatidylethanolamine, n-C12:0) (periplasm)
   H2O + Phosphatidylethanolamine (didodecanoyl, n-C12:0) -> 2-Acyl-sn-glycero-3-phosphoethanolamine (n-C12:0) + Dodecanoate (n-C12:0) + H+  (periplasm)
   Genes: k141_414_24

132. Phospholipase A1 (phosphatidylethanolamine, n-C14:0) (periplasm)
   H2O + Phosphatidylethanolamine (ditetradecanoyl, n-C14:0) -> 2-Acyl-sn-glycero-3-phosphoethanolamine (n-C14:0) + H+ + Tetradecanoate (n-C14:0)  (periplasm)
   Genes: k141_414_24

133. Phospholipase A1 (phosphatidylethanolamine, n-C14:1) (periplasm)
   H2O + Phosphatidylethanolamine (ditetradec-7-enoyl, n-C14:1) -> 2-Acyl-sn-glycero-3-phosphoethanolamine (n-C14:1) + H+ + Tetradecenoate (n-C14:1)  (periplasm)
   Genes: k141_414_24

134. Phospholipase A1 (phosphatidylethanolamine, n-C16:0) (periplasm), EC 3.1.1.32
   H2O + Phosphatidylethanolamine (dihexadecanoyl, n-C16:0) -> 2-Acyl-sn-glycero-3-phosphoethanolamine (n-C16:0) + H+ + Hexadecanoate (n-C16:0)  (periplasm)
   Genes: k141_414_24

135. Phospholipase A1 (phosphatidylethanolamine, n-C16:1) (periplasm)
   H2O + Phosphatidylethanolamine (dihexadec-9enoyl, n-C16:1) -> 2-Acyl-sn-glycero-3-phosphoethanolamine (n-C16:1) + H+ + Hexadecenoate (n-C16:1)  (periplasm)
   Genes: k141_414_24

136. Phospholipase A1 (phosphatidylethanolamine, n-C18:0) (periplasm), EC 3.1.1.32
   H2O + Phosphatidylethanolamine (dioctadecanoyl, n-C18:0) -> 2-Acyl-sn-glycero-3-phosphoethanolamine (n-C18:0) + H+ + Octadecanoate (n-C18:0)  (periplasm)
   Genes: k141_414_24

137. Phospholipase A1  phosphatidylethanolamine  n C181   periplasm
   H2O + Phosphatidylethanolamine (dioctadec-11-enoyl, n-C18:1) -> 2-Acyl-sn-glycero-3-phosphoethanolamine (n-C18:1) + H+ + Vaccenic acid  (periplasm)

138. Phospholipase A1 (phosphatidylethanolamine, n-C18:1) (periplasm)
   H2O + Phosphatidylethanolamine (dioctadec-11-enoyl, n-C18:1) -> 2-Acyl-sn-glycero-3-phosphoethanolamine (n-C18:1) + H+ + Octadecenoate (n-C18:1)  (periplasm)
   Genes: k141_414_24

139. Phospholipase A2 (phosphatidylethanolamine, n-C12:0) (periplasm)
   H2O + Phosphatidylethanolamine (didodecanoyl, n-C12:0) -> 1-Acyl-sn-glycero-3-phosphoethanolamine (n-C12:0) + Dodecanoate (n-C12:0) + H+  (periplasm)
   Genes: k141_414_24

140. Lysophospholipase L1 (2-acylglycerophosphoethanolamine, n-C12:0) (periplasm)
   1-Acyl-sn-glycero-3-phosphoethanolamine (n-C12:0) + H2O -> Dodecanoate (n-C12:0) + Sn-Glycero-3-phosphoethanolamine + H+  (periplasm)
   Genes: k141_58_14

141. Glycerophosphodiester phosphodiesterase (Glycerophosphoethanolamine), EC 3.1.4.2, 3.1.4.46
   Sn-Glycero-3-phosphoethanolamine + H2O -> Ethanolamine + Glycerol 3-phosphate + H+  (periplasm)
   Genes: k141_383_3

142. Phospholipase A2 (phosphatidylethanolamine, n-C14:1) (periplasm)
   H2O + Phosphatidylethanolamine (ditetradec-7-enoyl, n-C14:1) -> 1-Acyl-sn-glycero-3-phosphoethanolamine (n-C14:1) + H+ + Tetradecenoate (n-C14:1)  (periplasm)
   Genes: k141_414_24

143. Lysophospholipase L1 (2-acylglycerophosphoethanolamine, n-C14:1) (periplasm)
   1-Acyl-sn-glycero-3-phosphoethanolamine (n-C14:1) + H2O -> Sn-Glycero-3-phosphoethanolamine + H+ + Tetradecenoate (n-C14:1)  (periplasm)
   Genes: k141_58_14

144. Phospholipase A2 (phosphatidylethanolamine, n-C16:1) (periplasm)
   H2O + Phosphatidylethanolamine (dihexadec-9enoyl, n-C16:1) -> 1-Acyl-sn-glycero-3-phosphoethanolamine (n-C16:1) + H+ + Hexadecenoate (n-C16:1)  (periplasm)
   Genes: k141_414_24

145. Lysophospholipase L1 (2-acylglycerophosphoethanolamine, n-C16:1) (periplasm)
   1-Acyl-sn-glycero-3-phosphoethanolamine (n-C16:1) + H2O -> Sn-Glycero-3-phosphoethanolamine + H+ + Hexadecenoate (n-C16:1)  (periplasm)
   Genes: k141_58_14

146. CDP-Diacylglycerol pyrophostatase (n-C14:0), EC 3.6.1.26
   CDP-1,2-ditetradecanoylglycerol + H2O -> CMP + 2 H+ + 1,2-ditetradecanoyl-sn-glycerol 3-phosphate  (cytosol)
   Genes: k141_178_48

147. CDP-diacylglycerol synthetase (n-C14:0), EC 2.7.7.41
   CTP + H+ + 1,2-ditetradecanoyl-sn-glycerol 3-phosphate -> CDP-1,2-ditetradecanoylglycerol + Diphosphate  (cytosol)
   Genes: k141_262_2 or k141_290_9

148. Phosphatidate phosphatase (n-C14:0)
   H2O + 1,2-ditetradecanoyl-sn-glycerol 3-phosphate -> 1,2-Diacyl-sn-glycerol (ditetradecanoyl, n-C14:0) + Phosphate  (cytosol)
   Genes: k141_1001_3

149. Diacylglycerol kinase (n-C14:0)
   1,2-Diacyl-sn-glycerol (ditetradecanoyl, n-C14:0) + ATP -> ADP + H+ + 1,2-ditetradecanoyl-sn-glycerol 3-phosphate  (cytosol)
   Genes: k141_148_3

150. CDP-Diacylglycerol pyrophostatase (n-C16:0), EC 3.6.1.26
   CDP-1,2-dihexadecanoylglycerol + H2O -> CMP + 2 H+ + 1,2-dihexadecanoyl-sn-glycerol 3-phosphate  (cytosol)
   Genes: k141_178_48

151. CDP-diacylglycerol synthetase (n-C16:0), EC 2.7.7.41
   CTP + H+ + 1,2-dihexadecanoyl-sn-glycerol 3-phosphate -> CDP-1,2-dihexadecanoylglycerol + Diphosphate  (cytosol)
   Genes: k141_262_2 or k141_290_9 or k141_680_29

152. Phosphatidate phosphatase (n-C16:0), EC 3.1.3.4
   H2O + 1,2-dihexadecanoyl-sn-glycerol 3-phosphate -> 1,2-Diacyl-sn-glycerol (dihexadecanoyl, n-C16:0) + Phosphate  (cytosol)
   Genes: k141_1001_3

153. Diacylglycerol kinase (n-C16:0), EC 2.7.1.107
   1,2-Diacyl-sn-glycerol (dihexadecanoyl, n-C16:0) + ATP -> ADP + H+ + 1,2-dihexadecanoyl-sn-glycerol 3-phosphate  (cytosol)
   Genes: k141_148_3 or k141_304_158 or k141_471_3

154. CDP-Diacylglycerol pyrophostatase (n-C18:0), EC 3.6.1.26
   CDP-1,2-dioctadecanoylglycerol + H2O -> CMP + 2 H+ + 1,2-dioctadecanoyl-sn-glycerol 3-phosphate  (cytosol)
   Genes: k141_178_48

155. CDP-diacylglycerol synthetase (n-C18:0), EC 2.7.7.41
   CTP + H+ + 1,2-dioctadecanoyl-sn-glycerol 3-phosphate -> CDP-1,2-dioctadecanoylglycerol + Diphosphate  (cytosol)
   Genes: k141_262_2 or k141_290_9

156. Phosphatidate phosphatase (n-C18:0)
   H2O + 1,2-dioctadecanoyl-sn-glycerol 3-phosphate -> 1,2-Diacyl-sn-glycerol (dioctadecanoyl, n-C18:0) + Phosphate  (cytosol)
   Genes: k141_1001_3

157. Diacylglycerol kinase (n-C18:0)
   1,2-Diacyl-sn-glycerol (dioctadecanoyl, n-C18:0) + ATP -> ADP + H+ + 1,2-dioctadecanoyl-sn-glycerol 3-phosphate  (cytosol)
   Genes: k141_148_3

158. CDP-Diacylglycerol pyrophostatase (n-C18:1), EC 3.6.1.26
   CDP-1,2-dioctadec-11-enoylglycerol + H2O -> CMP + 2 H+ + 1,2-dioctadec-11-enoyl-sn-glycerol 3-phosphate  (cytosol)
   Genes: k141_178_48

159. CDP-diacylglycerol synthetase (n-C18:1), EC 2.7.7.41
   CTP + H+ + 1,2-dioctadec-11-enoyl-sn-glycerol 3-phosphate -> CDP-1,2-dioctadec-11-enoylglycerol + Diphosphate  (cytosol)
   Genes: k141_262_2 or k141_290_9

160. Phosphatidate phosphatase (n-C18:1)
   H2O + 1,2-dioctadec-11-enoyl-sn-glycerol 3-phosphate -> 1,2-Diacyl-sn-glycerol (dioctadec-11-enoyl, n-C18:1) + Phosphate  (cytosol)
   Genes: k141_1001_3

161. Diacylglycerol kinase (n-C18:1)
   1,2-Diacyl-sn-glycerol (dioctadec-11-enoyl, n-C18:1) + ATP -> ADP + H+ + 1,2-dioctadec-11-enoyl-sn-glycerol 3-phosphate  (cytosol)
   Genes: k141_148_3

Subsystem: Glycerophospholipid metabolism